Lactobacillus_reuteri_MM2_3_ (opencobra/cobratoolbox): Heme synthesis
Organism: Limosilactobacillus reuteri MM2-3
5 reactions and 5 genes.

1. Ferrochelatase, cytosol (FCLTc)
   Fe2+ + Protoporphyrin -> 2 proton + Protoheme  (cytosol)
   Genes: 585517.3.peg.750

2. glutamate-1-semialdehyde aminotransferase (G1SAT), EC 5.4.3.8
   L-Glutamate 1-semialdehyde <-> 5-Amino-4-oxopentanoate  (cytosol)
   Genes: 585517.3.peg.158

3. porphobilinogen synthase (PPBNGS), EC 4.2.1.24
   2 5-Amino-4-oxopentanoate -> 2 Water + proton + Porphobilinogen  (cytosol)
   Genes: 585517.3.peg.159

4. hydroxymethylbilane synthase (HMBS), EC 2.5.1.61, 4.3.1.8
   Water + 4 Porphobilinogen -> 4 Ammonium + Hydroxymethylbilane  (cytosol)
   Genes: 585517.3.peg.160

5. uroporphyrinogen-III synthase (UPP3S), EC 4.2.1.75
   Hydroxymethylbilane -> Water + Uroporphyrinogen III  (cytosol)
   Genes: 585517.3.peg.170

Genes: 585517.3.peg.750, 585517.3.peg.158, 585517.3.peg.160, 585517.3.peg.159, 585517.3.peg.170